One subsystem of bigg_universe (cdanielmachado/carveme), a genome-scale metabolic model of an organism or community that the file does not name: 59 reactions.
The model file names no subsystems; reactions are grouped by the subsystem or pathway that their identifiers have in BiGG, VMH, KEGG or MetaCyc, so a group may be only a fragment of its pathway.

- Core4 g + 2 UDPgalactose ⇌ 2 H+ + Keratan sulfate II biosynthesis, precursor 1 + 2 UDP in the golgi apparatus. Beta-N-acetylglucosaminylglycopeptide beta-1,4-galactosyltransferase, Golgi, no gene assigned. MetaNetX MNXR99810.
- CMP-N-acetylneuraminate + Keratan sulfate II biosynthesis, precursor 1 ⇌ CMP + H+ + Keratan sulfate II boisynthesis, precursor 2 in the golgi apparatus. Beta-galactoside alpha-2,3-sialyltransferase, no gene assigned. MetaNetX MNXR104125.
- Keratan sulfate II boisynthesis, precursor 2 + UDP-N-acetyl-D-glucosamine ⇌ H+ + Keratan sulfate II biosynthesis, precursor 3 + UDP in the golgi apparatus. N-acetyllactosaminide beta-1,3-N-acetylglucosaminyltransferase, Golgi apparatus, no gene assigned. MetaNetX MNXR95512.
- Keratan sulfate II biosynthesis, precursor 3 + UDPgalactose ⇌ H+ + Keratan sulfate II biosynthesis, precursor 4 + UDP in the golgi apparatus. Beta-N-acetylglucosaminylglycopeptide beta-1,4-galactosyltransferase, Golgi, no gene assigned. MetaNetX MNXR99811.
- Keratan sulfate II biosynthesis, precursor 4 + UDP-N-acetyl-D-glucosamine ⇌ H+ + Keratan sulfate II biosynthesis, precursor 5 + UDP in the golgi apparatus. N-acetyllactosaminide beta-1,3-N-acetylglucosaminyltransferase, Golgi apparatus, no gene assigned. MetaNetX MNXR95513.
- Keratan sulfate II biosynthesis, precursor 5 + 3'-Phosphoadenylyl sulfate ⇌ H+ + Keratan sulfate II biosynthesis, precursor 6 + Adenosine 3',5'-bisphosphate in the golgi apparatus. Galactose/N-acetylglucosamine 6-O-sulfotransferase, Golgi apparatus, no gene assigned. MetaNetX MNXR104190.
- Keratan sulfate II biosynthesis, precursor 6 + UDPgalactose ⇌ H+ + Keratan sulfate II biosynthesis, precursor 7 + UDP in the golgi apparatus. Beta-N-acetylglucosaminylglycopeptide beta-1,4-galactosyltransferase, Golgi, no gene assigned. MetaNetX MNXR99812.
- Keratan sulfate II biosynthesis, precursor 7 + UDP-N-acetyl-D-glucosamine ⇌ H+ + Keratan sulfate II biosynthesis, precursor 8 + UDP in the golgi apparatus. N-acetyllactosaminide beta-1,3-N-acetylglucosaminyltransferase, Golgi apparatus, no gene assigned. MetaNetX MNXR95514.
- Keratan sulfate II biosynthesis, precursor 8 + 3'-Phosphoadenylyl sulfate ⇌ H+ + Keratan sulfate II biosynthesis, precursor 9 + Adenosine 3',5'-bisphosphate in the golgi apparatus. Galactose/N-acetylglucosamine 6-O-sulfotransferase, Golgi apparatus, no gene assigned. MetaNetX MNXR104191.
- Keratan sulfate II biosynthesis, precursor 9 + UDPgalactose ⇌ H+ + Keratan sulfate II biosynthesis, precursor 10 + UDP in the golgi apparatus. Beta-N-acetylglucosaminylglycopeptide beta-1,4-galactosyltransferase, Golgi, no gene assigned. MetaNetX MNXR99813.
- Keratan sulfate II biosynthesis, precursor 10 + 3'-Phosphoadenylyl sulfate ⇌ H+ + Keratan sulfate II (core 4-linked) + Adenosine 3',5'-bisphosphate in the golgi apparatus. Galactose/N-acetylglucosamine 6-O-sulfotransferase, Golgi apparatus, no gene assigned. MetaNetX MNXR104192.
- Keratan sulfate I biosynthesis, precursor 22 + 3'-Phosphoadenylyl sulfate ⇌ H+ + Keratan sulfate I biosynthesis, precursor 23 + Adenosine 3',5'-bisphosphate in the golgi apparatus. Galactose/N-acetylglucosamine 6-O-sulfotransferase, Golgi apparatus, no gene assigned. MetaNetX MNXR104184.
- Keratan sulfate I biosynthesis, precursor 23 + UDPgalactose ⇌ H+ + Keratan sulfate I biosynthesis, precursor 24 + UDP in the golgi apparatus. Beta-N-acetylglucosaminylglycopeptide beta-1,4-galactosyltransferase, Golgi, no gene assigned. MetaNetX MNXR99805.
- Keratan sulfate I biosynthesis, precursor 24 + UDP-N-acetyl-D-glucosamine ⇌ H+ + Keratan sulfate I biosynthesis, precursor 25 + UDP in the golgi apparatus. N-acetyllactosaminide beta-1,3-N-acetylglucosaminyltransferase, Golgi apparatus, no gene assigned. MetaNetX MNXR95508.
- Keratan sulfate I biosynthesis, precursor 25 + 3'-Phosphoadenylyl sulfate ⇌ H+ + Keratan sulfate I biosynthesis, precursor 26 + Adenosine 3',5'-bisphosphate in the golgi apparatus. Galactose/N-acetylglucosamine 6-O-sulfotransferase, Golgi apparatus, no gene assigned. MetaNetX MNXR104185.
- Keratan sulfate I biosynthesis, precursor 26 + UDPgalactose ⇌ H+ + Keratan sulfate I biosynthesis, precursor 27 + UDP in the golgi apparatus. Beta-N-acetylglucosaminylglycopeptide beta-1,4-galactosyltransferase, Golgi, no gene assigned. MetaNetX MNXR99806.
- Keratan sulfate I biosynthesis, precursor 27 + UDP-N-acetyl-D-glucosamine ⇌ H+ + Keratan sulfate I biosynthesis, precursor 28 + UDP in the golgi apparatus. N-acetyllactosaminide beta-1,3-N-acetylglucosaminyltransferase, Golgi apparatus, no gene assigned. MetaNetX MNXR95509.
- Keratan sulfate I biosynthesis, precursor 28 + 3'-Phosphoadenylyl sulfate ⇌ H+ + Keratan sulfate I biosynthesis, precursor 29 + Adenosine 3',5'-bisphosphate in the golgi apparatus. Galactose/N-acetylglucosamine 6-O-sulfotransferase, Golgi apparatus, no gene assigned. MetaNetX MNXR104186.
- Keratan sulfate I biosynthesis, precursor 29 + UDPgalactose ⇌ H+ + Keratan sulfate I biosynthesis, precursor 30 + UDP in the golgi apparatus. Beta-N-acetylglucosaminylglycopeptide beta-1,4-galactosyltransferase, Golgi, no gene assigned. MetaNetX MNXR99807.
- Keratan sulfate I biosynthesis, precursor 30 + UDP-N-acetyl-D-glucosamine ⇌ H+ + Keratan sulfate I biosynthesis, precursor 31 + UDP in the golgi apparatus. N-acetyllactosaminide beta-1,3-N-acetylglucosaminyltransferase, Golgi apparatus, no gene assigned. MetaNetX MNXR95510.
- Keratan sulfate I biosynthesis, precursor 31 + 3'-Phosphoadenylyl sulfate ⇌ H+ + Keratan sulfate I biosynthesis, precursor 32 + Adenosine 3',5'-bisphosphate in the golgi apparatus. Galactose/N-acetylglucosamine 6-O-sulfotransferase, Golgi apparatus, no gene assigned. MetaNetX MNXR104187.
- Keratan sulfate I biosynthesis, precursor 32 + UDPgalactose ⇌ H+ + Keratan sulfate I biosynthesis, precursor 33 + UDP in the golgi apparatus. Beta-N-acetylglucosaminylglycopeptide beta-1,4-galactosyltransferase, Golgi, no gene assigned. MetaNetX MNXR99808.
- Keratan sulfate I biosynthesis, precursor 33 + UDP-N-acetyl-D-glucosamine ⇌ H+ + Keratan sulfate I biosynthesis, precursor 34 + UDP in the golgi apparatus. N-acetyllactosaminide beta-1,3-N-acetylglucosaminyltransferase, Golgi apparatus, no gene assigned. MetaNetX MNXR95511.
- Keratan sulfate I biosynthesis, precursor 34 + 3'-Phosphoadenylyl sulfate ⇌ H+ + Keratan sulfate I biosynthesis, precursor 35 + Adenosine 3',5'-bisphosphate in the golgi apparatus. Galactose/N-acetylglucosamine 6-O-sulfotransferase, Golgi apparatus, no gene assigned. MetaNetX MNXR104188.
- Keratan sulfate I biosynthesis, precursor 35 + UDPgalactose ⇌ H+ + Keratan sulfate I biosynthesis, precursor 36 + UDP in the golgi apparatus. Beta-N-acetylglucosaminylglycopeptide beta-1,4-galactosyltransferase, Golgi, no gene assigned. MetaNetX MNXR99809.
- Keratan sulfate I biosynthesis, precursor 36 + 3'-Phosphoadenylyl sulfate ⇌ H+ + Keratan sulfate I + Adenosine 3',5'-bisphosphate in the golgi apparatus. Galactose/N-acetylglucosamine 6-O-sulfotransferase, Golgi apparatus, no gene assigned. MetaNetX MNXR104189.
- Keratan sulfate II biosynthesis, precursor 5 + 3'-Phosphoadenylyl sulfate ⇌ H+ + Keratan sulfate II biosynthesis, precursor 6 + Adenosine 3',5'-bisphosphate in the golgi apparatus. Galactose/N-acetylglucosamine 6-O-sulfotransferase, Golgi apparatus, no gene assigned. MetaNetX MNXR104194.
- Keratan sulfate II biosynthesis, precursor 6 + UDPgalactose ⇌ H+ + Keratan sulfate II biosynthesis, precursor 7 + UDP in the golgi apparatus. Beta-N-acetylglucosaminylglycopeptide beta-1,4-galactosyltransferase, Golgi, no gene assigned. MetaNetX MNXR99816.
- Keratan sulfate II biosynthesis, precursor 7 + UDP-N-acetyl-D-glucosamine ⇌ H+ + Keratan sulfate II biosynthesis, precursor 8 + UDP in the golgi apparatus. N-acetyllactosaminide beta-1,3-N-acetylglucosaminyltransferase, Golgi apparatus, no gene assigned. MetaNetX MNXR95517.
- Keratan sulfate II biosynthesis, precursor 8 + 3'-Phosphoadenylyl sulfate ⇌ H+ + Keratan sulfate II biosynthesis, precursor 9 + Adenosine 3',5'-bisphosphate in the golgi apparatus. Galactose/N-acetylglucosamine 6-O-sulfotransferase, Golgi apparatus, no gene assigned. MetaNetX MNXR104201.
- Keratan sulfate II biosynthesis, precursor 9 + UDPgalactose ⇌ H+ + Keratan sulfate II biosynthesis, precursor 10 + UDP in the golgi apparatus. Beta-N-acetylglucosaminylglycopeptide beta-1,4-galactosyltransferase, Golgi, no gene assigned. MetaNetX MNXR99817.
- Keratan sulfate II biosynthesis, precursor 10 + 3'-Phosphoadenylyl sulfate ⇌ H+ + Keratan sulfate II (core 2-linked) + Adenosine 3',5'-bisphosphate in the golgi apparatus. Galactose/N-acetylglucosamine 6-O-sulfotransferase, Golgi apparatus, no gene assigned. MetaNetX MNXR104202.
- Keratan sulfate I biosynthesis, precursor 4 + 3'-Phosphoadenylyl sulfate ⇌ H+ + Keratan sulfate I biosynthesis, precursor 5 + Adenosine 3',5'-bisphosphate in the golgi apparatus. Galactose/N-acetylglucosamine 6-O-sulfotransferase, Golgi apparatus, no gene assigned. MetaNetX MNXR104203.
- Keratan sulfate I biosynthesis, precursor 5 + UDPgalactose ⇌ H+ + Keratan sulfate I biosynthesis, precursor 6 + UDP in the golgi apparatus. Beta-N-acetylglucosaminylglycopeptide beta-1,4-galactosyltransferase, Golgi, no gene assigned. MetaNetX MNXR99819.
- Keratan sulfate I biosynthesis, precursor 6 + UDP-N-acetyl-D-glucosamine ⇌ H+ + Keratan sulfate I biosynthesis, precursor 7 + UDP in the golgi apparatus. N-acetyllactosaminide beta-1,3-N-acetylglucosaminyltransferase, Golgi apparatus, no gene assigned. MetaNetX MNXR95520.
- Keratan sulfate I biosynthesis, precursor 7 + 3'-Phosphoadenylyl sulfate ⇌ H+ + Keratan sulfate I biosynthesis, precursor 8 + Adenosine 3',5'-bisphosphate in the golgi apparatus. Galactose/N-acetylglucosamine 6-O-sulfotransferase, Golgi apparatus, no gene assigned. MetaNetX MNXR104204.
- Keratan sulfate I biosynthesis, precursor 8 + UDPgalactose ⇌ H+ + Keratan sulfate I biosynthesis, precursor 9 + UDP in the golgi apparatus. Beta-N-acetylglucosaminylglycopeptide beta-1,4-galactosyltransferase, Golgi, no gene assigned. MetaNetX MNXR99820.
- Keratan sulfate I biosynthesis, precursor 9 + UDP-N-acetyl-D-glucosamine ⇌ H+ + Keratan sulfate I biosynthesis, precursor 10 + UDP in the golgi apparatus. N-acetyllactosaminide beta-1,3-N-acetylglucosaminyltransferase, Golgi apparatus, no gene assigned. MetaNetX MNXR95521.
- Keratan sulfate I biosynthesis, precursor 10 + 3'-Phosphoadenylyl sulfate ⇌ H+ + Keratan sulfate I biosynthesis, precursor 11 + Adenosine 3',5'-bisphosphate in the golgi apparatus. Galactose/N-acetylglucosamine 6-O-sulfotransferase, Golgi apparatus, no gene assigned. MetaNetX MNXR104205.
- Keratan sulfate I biosynthesis, precursor 11 + UDPgalactose ⇌ H+ + Keratan sulfate I biosynthesis, precursor 12 + UDP in the golgi apparatus. Beta-N-acetylglucosaminylglycopeptide beta-1,4-galactosyltransferase, Golgi, no gene assigned. MetaNetX MNXR99821.
- Keratan sulfate I biosynthesis, precursor 12 + UDP-N-acetyl-D-glucosamine ⇌ H+ + Keratan sulfate I biosynthesis, precursor 13 + UDP in the golgi apparatus. N-acetyllactosaminide beta-1,3-N-acetylglucosaminyltransferase, Golgi apparatus, no gene assigned. MetaNetX MNXR95522.
- Keratan sulfate I biosynthesis, precursor 13 + 3'-Phosphoadenylyl sulfate ⇌ H+ + Keratan sulfate I biosynthesis, precursor 14 + Adenosine 3',5'-bisphosphate in the golgi apparatus. Galactose/N-acetylglucosamine 6-O-sulfotransferase, Golgi apparatus, no gene assigned. MetaNetX MNXR104206.
- Keratan sulfate I biosynthesis, precursor 14 + UDPgalactose ⇌ H+ + Keratan sulfate I biosynthesis, precursor 15 + UDP in the golgi apparatus. Beta-N-acetylglucosaminylglycopeptide beta-1,4-galactosyltransferase, Golgi, no gene assigned. MetaNetX MNXR99802.
- Keratan sulfate I biosynthesis, precursor 15 + UDP-N-acetyl-D-glucosamine ⇌ H+ + Keratan sulfate I biosynthesis, precursor 16 + UDP in the golgi apparatus. N-acetyllactosaminide beta-1,3-N-acetylglucosaminyltransferase, Golgi apparatus, no gene assigned. MetaNetX MNXR95523.
- Keratan sulfate I biosynthesis, precursor 16 + 3'-Phosphoadenylyl sulfate ⇌ H+ + Keratan sulfate I biosynthesis, precursor 17 + Adenosine 3',5'-bisphosphate in the golgi apparatus. Galactose/N-acetylglucosamine 6-O-sulfotransferase, Golgi apparatus, no gene assigned. MetaNetX MNXR104207.
- Keratan sulfate I biosynthesis, precursor 17 + UDPgalactose ⇌ H+ + Keratan sulfate I biosynthesis, precursor 18 + UDP in the golgi apparatus. Beta-N-acetylglucosaminylglycopeptide beta-1,4-galactosyltransferase, Golgi, no gene assigned. MetaNetX MNXR99803.
- Keratan sulfate I biosynthesis, precursor 18 + UDP-N-acetyl-D-glucosamine ⇌ H+ + Keratan sulfate I biosynthesis, precursor 19 + UDP in the golgi apparatus. N-acetyllactosaminide beta-1,3-N-acetylglucosaminyltransferase, Golgi apparatus, no gene assigned. MetaNetX MNXR95506.
- Keratan sulfate I biosynthesis, precursor 19 + 3'-Phosphoadenylyl sulfate ⇌ H+ + Keratan sulfate I biosynthesis, precursor 20 + Adenosine 3',5'-bisphosphate in the golgi apparatus. Galactose/N-acetylglucosamine 6-O-sulfotransferase, Golgi apparatus, no gene assigned. MetaNetX MNXR104208.
- Keratan sulfate I biosynthesis, precursor 20 + UDPgalactose ⇌ H+ + Keratan sulfate I biosynthesis, precursor 21 + UDP in the golgi apparatus. Beta-N-acetylglucosaminylglycopeptide beta-1,4-galactosyltransferase, Golgi, no gene assigned. MetaNetX MNXR99804.
- Keratan sulfate I biosynthesis, precursor 21 + UDP-N-acetyl-D-glucosamine ⇌ H+ + Keratan sulfate I biosynthesis, precursor 22 + UDP in the golgi apparatus. N-acetyllactosaminide beta-1,3-N-acetylglucosaminyltransferase, Golgi apparatus, no gene assigned. MetaNetX MNXR95507.
- CMP-N-acetylneuraminate + Core2 g ⇌ CMP + H+ + Keratan sulfate II biosynthesis, precursor 1 in the golgi apparatus. Beta-galactoside alpha-2,3-sialyltransferase (core 2), no gene assigned. MetaNetX MNXR104123.
- Keratan sulfate II biosynthesis, precursor 1 + UDPgalactose ⇌ H+ + Keratan sulfate II biosynthesis, precursor 2 + UDP in the golgi apparatus. Beta-N-acetylglucosaminylglycopeptide beta-1,4-galactosyltransferase, Golgi, no gene assigned. MetaNetX MNXR99814.
- Keratan sulfate II biosynthesis, precursor 2 + UDP-N-acetyl-D-glucosamine ⇌ H+ + Keratan sulfate II biosynthesis, precursor 3 + UDP in the golgi apparatus. N-acetyllactosaminide beta-1,3-N-acetylglucosaminyltransferase, Golgi apparatus, no gene assigned. MetaNetX MNXR95515.
- Keratan sulfate II biosynthesis, precursor 3 + UDPgalactose ⇌ H+ + Keratan sulfate II biosynthesis, precursor 4 + UDP in the golgi apparatus. Beta-N-acetylglucosaminylglycopeptide beta-1,4-galactosyltransferase, Golgi, no gene assigned. MetaNetX MNXR99815.
- Keratan sulfate II biosynthesis, precursor 4 + UDP-N-acetyl-D-glucosamine ⇌ H+ + Keratan sulfate II biosynthesis, precursor 5 + UDP in the golgi apparatus. N-acetyllactosaminide beta-1,3-N-acetylglucosaminyltransferase, Golgi apparatus, no gene assigned. MetaNetX MNXR95516.
- CMP-N-acetylneuraminate + {[galactosyl-(1,4)-N-Acetyl-glucosaminyl-(1,2)-mannosyl-(1,3)-],[N-acetyl-glucosaminyl-(1,2)-mannosyl-(1,6)-]mannosyl-(1,4)-N-acetyl-glucosaminyl-(1,4)-[fucosyl-(1,6)]-N-acetyl-glucosaminyl}asparagine ⇌ CMP + H+ + Keratan sulfate I biosynthesis, precursor 1 in the golgi apparatus. Beta-galactoside alpha-2,3-sialyltransferase (complex N-glycan), no gene assigned. MetaNetX MNXR104124.
- Keratan sulfate I biosynthesis, precursor 1 + UDP-N-acetyl-D-glucosamine ⇌ H+ + Keratan sulfate I biosynthesis, precursor 2 + UDP in the golgi apparatus. N-acetyllactosaminide beta-1,3-N-acetylglucosaminyltransferase, Golgi apparatus, no gene assigned. MetaNetX MNXR95518.
- Keratan sulfate I biosynthesis, precursor 2 + UDPgalactose ⇌ H+ + Keratan sulfate I biosynthesis, precursor 3 + UDP in the golgi apparatus. Beta-N-acetylglucosaminylglycopeptide beta-1,4-galactosyltransferase, Golgi, no gene assigned. MetaNetX MNXR99818.
- Keratan sulfate I biosynthesis, precursor 3 + UDP-N-acetyl-D-glucosamine ⇌ H+ + Keratan sulfate I biosynthesis, precursor 4 + UDP in the golgi apparatus. N-acetyllactosaminide beta-1,3-N-acetylglucosaminyltransferase, Golgi apparatus, no gene assigned. MetaNetX MNXR95519.

Subsystem: Keratan sulfate biosynthesis